Mada106 (Talon-Jost/SynCom): benzoyl-CoA biosynthesis
Organism: an organism or community that the file does not name
60 reactions and 4 genes.

1. Succinyl-CoA:acetyl-CoA C-acyltransferase (rxn00598_c0), EC 2.3.1.9, 2.3.1.16
   CoA + 3-Oxoadipyl-CoA → Acetyl-CoA + Succinyl-CoA  (cytosol)
   Genes: gnl_DSMZ_unitig_0_quiver_consensus_1456255_1457514 or gnl_DSMZ_unitig_0_quiver_consensus_2229361_2230407
   KEGG R00829; MetaNetX MNXR94967

2. acetyl-CoA:propanoyl-CoA 2-C-acetyltransferase (rxn00676_c0), EC 2.3.1.9, 2.3.1.16
   Acetyl-CoA + Propionyl-CoA ⇌ CoA + 2-Methylacetoacetyl-CoA  (cytosol)
   Genes: gnl_DSMZ_unitig_0_quiver_consensus_1456255_1457514 or gnl_DSMZ_unitig_0_quiver_consensus_2229361_2230407
   KEGG R00927; MetaNetX MNXR95195

3. butanoyl-CoA:acetyl-CoA C-butanoyltransferase (rxn00874_c0), EC 2.3.1.9, 2.3.1.16
   Acetyl-CoA + Butyryl-CoA ⇌ CoA + 3-Oxohexanoyl-CoA  (cytosol)
   Genes: gnl_DSMZ_unitig_0_quiver_consensus_1456255_1457514 or gnl_DSMZ_unitig_0_quiver_consensus_2229361_2230407
   KEGG R01177; MetaNetX MNXR95196

4. (S)-Hydroxyhexanoyl-CoA:NAD+ oxidoreductase (rxn03249_c0), EC 1.1.1.35
   NAD + (S)-Hydroxyhexanoyl-CoA ⇌ H+ + NADH + 3-Oxohexanoyl-CoA  (cytosol)
   Genes: gnl_DSMZ_unitig_0_quiver_consensus_41105_43258
   KEGG R04748; MetaNetX MNXR100543

5. Octanoyl-CoA:acetyl-CoA C-acyltransferase (rxn02680_c0), EC 2.3.1.9, 2.3.1.16
   Acetyl-CoA + Octanoyl-CoA ⇌ CoA + 3-Oxodecanoyl-CoA  (cytosol)
   Genes: gnl_DSMZ_unitig_0_quiver_consensus_1456255_1457514 or gnl_DSMZ_unitig_0_quiver_consensus_2229361_2230407
   KEGG R03778; MetaNetX MNXR95198

6. (S)-Hydroxydecanoyl-CoA:NAD+ oxidoreductase (rxn03244_c0), EC 1.1.1.35
   NAD + (S)-Hydroxydecanoyl-CoA ⇌ H+ + NADH + 3-Oxodecanoyl-CoA  (cytosol)
   Genes: gnl_DSMZ_unitig_0_quiver_consensus_41105_43258
   KEGG R04743; MetaNetX MNXR100545

7. myristoyl-CoA:acetylCoA C-myristoyltransferase (rxn02804_c0), EC 2.3.1.9, 2.3.1.16
   Acetyl-CoA + Myristoyl-CoA ⇌ CoA + 3-Oxopalmitoyl-CoA  (cytosol)
   Genes: gnl_DSMZ_unitig_0_quiver_consensus_1456255_1457514 or gnl_DSMZ_unitig_0_quiver_consensus_2229361_2230407
   KEGG R03991; MetaNetX MNXR95203

8. (S)-3-Hydroxyhexadecanoyl-CoA:NAD+ oxidoreductase (rxn03239_c0), EC 1.1.1.35
   NAD + (S)-3-Hydroxyhexadecanoyl-CoA ⇌ H+ + NADH + 3-Oxopalmitoyl-CoA  (cytosol)
   Genes: gnl_DSMZ_unitig_0_quiver_consensus_41105_43258
   KEGG R04737; MetaNetX MNXR100548

9. Decanoyl-CoA:acetyl-CoA C-acyltransferase (rxn03243_c0), EC 2.3.1.9, 2.3.1.16
   Acetyl-CoA + Decanoyl-CoA ⇌ CoA + 3-Oxododecanoyl-CoA  (cytosol)
   Genes: gnl_DSMZ_unitig_0_quiver_consensus_1456255_1457514 or gnl_DSMZ_unitig_0_quiver_consensus_2229361_2230407
   KEGG R04742; MetaNetX MNXR95200

10. (S)-3-Hydroxydodecanoyl-CoA:NAD+ oxidoreductase (rxn03242_c0), EC 1.1.1.35
   NAD + (S)-3-Hydroxydodecanoyl-CoA ⇌ H+ + NADH + 3-Oxododecanoyl-CoA  (cytosol)
   Genes: gnl_DSMZ_unitig_0_quiver_consensus_41105_43258
   KEGG R04741; MetaNetX MNXR100546

11. Hexanoyl-CoA:acetyl-CoA C-acyltransferase (rxn03248_c0), EC 2.3.1.9, 2.3.1.16
   Acetyl-CoA + Hexanoyl-CoA ⇌ CoA + 3-Oxooctanoyl-CoA  (cytosol)
   Genes: gnl_DSMZ_unitig_0_quiver_consensus_1456255_1457514 or gnl_DSMZ_unitig_0_quiver_consensus_2229361_2230407
   KEGG R04747; MetaNetX MNXR109092

12. (S)-Hydroxyoctanoyl-CoA:NAD+ oxidoreductase (rxn03246_c0), EC 1.1.1.35
   NAD + (S)-Hydroxyoctanoyl-CoA ⇌ H+ + NADH + 3-Oxooctanoyl-CoA  (cytosol)
   Genes: gnl_DSMZ_unitig_0_quiver_consensus_41105_43258
   KEGG R04745; MetaNetX MNXR100544

13. rxn03796 (rxn03796_c0), EC 2.3.1.9, 2.3.1.16
   CoA + Benzoyl acetyl-CoA ⇌ H+ + Acetyl-CoA + Benzoyl-CoA  (cytosol)
   Genes: gnl_DSMZ_unitig_0_quiver_consensus_1456255_1457514 or gnl_DSMZ_unitig_0_quiver_consensus_2229361_2230407
   KEGG R05506; MetaNetX MNXR109642

14. Acyl-CoA:acetyl-CoA C-acyltransferase (rxn05831_c0), EC 2.3.1.9, 2.3.1.16
   Acetyl-CoA + Acyl-CoA ⇌ CoA + 3-Oxoacyl-CoA  (cytosol)
   Genes: gnl_DSMZ_unitig_0_quiver_consensus_1456255_1457514 or gnl_DSMZ_unitig_0_quiver_consensus_2229361_2230407
   KEGG R00391; MetaNetX MNXR100928

15. (3S)-3-Hydroxyacyl-CoA:NAD+ oxidoreductase (rxn06037_c0), EC 1.1.1.35
   NAD + (S)-3-Hydroxyacyl-CoA ⇌ H+ + NADH + 3-Oxoacyl-CoA  (cytosol)
   Genes: gnl_DSMZ_unitig_0_quiver_consensus_41105_43258
   KEGG R01778; MetaNetX MNXR100551

16. Lauroyl-CoA:acetyl-CoA C-acyltransferase (rxn06510_c0), EC 2.3.1.9, 2.3.1.16
   Acetyl-CoA + Lauroyl-CoA ⇌ CoA + 3-Oxotetradecanoyl-CoA  (cytosol)
   Genes: gnl_DSMZ_unitig_0_quiver_consensus_1456255_1457514 or gnl_DSMZ_unitig_0_quiver_consensus_2229361_2230407
   KEGG R03858; MetaNetX MNXR95201

17. (S)-3-Hydroxytetradecanoyl-CoA:NAD+ oxidoreductase (rxn06777_c0), EC 1.1.1.35
   H+ + NADH + 3-Oxotetradecanoyl-CoA → NAD + (S)-3-Hydroxytetradecanoyl-CoA  (cytosol)
   Genes: gnl_DSMZ_unitig_0_quiver_consensus_41105_43258
   KEGG R04739; MetaNetX MNXR100547

18. (S)-3-Hydroxytetradecanoyl-CoA hydro-lyase (rxn03241_c0), EC 4.2.1.17
   (S)-3-Hydroxytetradecanoyl-CoA ⇌ H2O + (2E)-Tetradecenoyl-CoA  (cytosol)
   Genes: gnl_DSMZ_unitig_0_quiver_consensus_41105_43258
   KEGG R04740; MetaNetX MNXR97891

19. rxn07681 (rxn07681_c0), EC 2.3.1.9, 2.3.1.16
   Acetyl-CoA + OPC6-CoA ⇌ CoA + 3-Oxo-OPC8-CoA  (cytosol)
   Genes: gnl_DSMZ_unitig_0_quiver_consensus_1456255_1457514 or gnl_DSMZ_unitig_0_quiver_consensus_2229361_2230407
   KEGG R07891; MetaNetX MNXR111474

20. rxn07680 (rxn07680_c0), EC 1.1.1.35
   NAD + 3-Hydroxy-OPC8-CoA ⇌ H+ + NADH + 3-Oxo-OPC8-CoA  (cytosol)
   Genes: gnl_DSMZ_unitig_0_quiver_consensus_41105_43258
   KEGG R07890; MetaNetX MNXR111473

21. rxn07685 (rxn07685_c0), EC 2.3.1.9, 2.3.1.16
   Acetyl-CoA + OPC4-CoA ⇌ CoA + 3-Oxo-OPC6-CoA  (cytosol)
   Genes: gnl_DSMZ_unitig_0_quiver_consensus_1456255_1457514 or gnl_DSMZ_unitig_0_quiver_consensus_2229361_2230407
   KEGG R07895; MetaNetX MNXR111478

22. rxn07684 (rxn07684_c0), EC 1.1.1.35
   NAD + 3-Hydroxy-OPC6-CoA ⇌ H+ + NADH + 3-Oxo-OPC6-CoA  (cytosol)
   Genes: gnl_DSMZ_unitig_0_quiver_consensus_41105_43258
   KEGG R07894; MetaNetX MNXR111477

23. rxn07689 (rxn07689_c0), EC 2.3.1.9, 2.3.1.16
   Acetyl-CoA + (+)-7-Isojasmonic acid CoA ⇌ CoA + 3-Oxo-OPC4-CoA  (cytosol)
   Genes: gnl_DSMZ_unitig_0_quiver_consensus_1456255_1457514 or gnl_DSMZ_unitig_0_quiver_consensus_2229361_2230407
   KEGG R07899; MetaNetX MNXR111482

24. rxn07688 (rxn07688_c0), EC 1.1.1.35
   NAD + 3-Hydroxy-OPC4-CoA ⇌ H+ + NADH + 3-Oxo-OPC4-CoA  (cytosol)
   Genes: gnl_DSMZ_unitig_0_quiver_consensus_41105_43258
   KEGG R07898; MetaNetX MNXR111481

25. rxn07727 (rxn07727_c0), EC 2.3.1.9, 2.3.1.16
   Acetyl-CoA + (4Z,7Z,10Z,13Z,16Z,19Z)-Docosahexaenoyl-CoA ⇌ CoA + (6Z,9Z,12Z,15Z,18Z,21Z)-3-Oxotetracosahexa-6,9,12,15,18,21-enoyl-CoA  (cytosol)
   Genes: gnl_DSMZ_unitig_0_quiver_consensus_1456255_1457514 or gnl_DSMZ_unitig_0_quiver_consensus_2229361_2230407
   KEGG R07937; MetaNetX MNXR111520

26. rxn07743 (rxn07743_c0), EC 2.3.1.9, 2.3.1.16
   Acetyl-CoA + (4Z,7Z,10Z,13Z,16Z)-Docosapentaenoyl-CoA ⇌ CoA + (6Z,9Z,12Z,15Z,18Z)-3-Oxotetracosapenta-6,9,12,15,18-enoyl-CoA  (cytosol)
   Genes: gnl_DSMZ_unitig_0_quiver_consensus_1456255_1457514 or gnl_DSMZ_unitig_0_quiver_consensus_2229361_2230407
   KEGG R07953; MetaNetX MNXR111536

27. 7-methyl-3-oxo-6-octenoyl-CoA:acetyl-CoA C-acyltransferase (rxn07880_c0), EC 2.3.1.9, 2.3.1.16
   CoA + 7-Methyl-3-oxo-6-octenoyl-CoA ⇌ Acetyl-CoA + 5-Methylhex-4-enoyl-CoA  (cytosol)
   Genes: gnl_DSMZ_unitig_0_quiver_consensus_1456255_1457514 or gnl_DSMZ_unitig_0_quiver_consensus_2229361_2230407
   KEGG R08091; MetaNetX MNXR111670

28. 3-methylcrotonyl-CoA:acetyl-CoA C-acyltransferase (rxn07884_c0), EC 2.3.1.9, 2.3.1.16
   CoA + 5-Methyl-3-oxo-4-hexenoyl-CoA ⇌ H+ + Acetyl-CoA + Dimethylacryloyl-CoA  (cytosol)
   Genes: gnl_DSMZ_unitig_0_quiver_consensus_1456255_1457514 or gnl_DSMZ_unitig_0_quiver_consensus_2229361_2230407
   KEGG R08095; MetaNetX MNXR111674

29. 3-Hydroxyisopentyl-CoA hydro-lyase (rxn02888_c0), EC 4.2.1.17
   3-Hydroxyisovaleryl-CoA ⇌ H2O + H+ + Dimethylacryloyl-CoA  (cytosol)
   Genes: gnl_DSMZ_unitig_0_quiver_consensus_41105_43258
   KEGG R04137; MetaNetX MNXR97882

30. (S)-3-Hydroxybutanoyl-CoA:NAD+ oxidoreductase (rxn01451_c0), EC 1.1.1.35
   NAD + (S)-3-Hydroxybutyryl-CoA ⇌ H+ + NADH + Acetoacetyl-CoA  (cytosol)
   Genes: gnl_DSMZ_unitig_0_quiver_consensus_41105_43258
   KEGG R01975; MetaNetX MNXR100541

31. 3-Hydroxypropionyl-CoA hydro-lyase (rxn02181_c0), EC 4.2.1.17
   3-Hydroxypropanoyl-CoA ⇌ H2O + Acrylyl-CoA  (cytosol)
   Genes: gnl_DSMZ_unitig_0_quiver_consensus_41105_43258 or gnl_DSMZ_unitig_0_quiver_consensus_695741_694884
   KEGG R03045; MetaNetX MNXR100691

32. (S)-3-Hydroxydodecanoyl-CoA hydro-lyase (rxn02911_c0), EC 4.2.1.17
   (S)-3-Hydroxydodecanoyl-CoA ⇌ H2O + (2E)-Dodecenoyl-CoA  (cytosol)
   Genes: gnl_DSMZ_unitig_0_quiver_consensus_41105_43258
   KEGG R04170; MetaNetX MNXR97890

33. (2S,3S)-3-Hydroxy-2-methylbutanoyl-CoA hydro-liase (rxn02934_c0), EC 4.2.1.17
   2-methyl-3-hydroxy-butyryl-CoA ⇌ H2O + Tiglyl-CoA  (cytosol)
   Genes: gnl_DSMZ_unitig_0_quiver_consensus_41105_43258
   KEGG R04204; MetaNetX MNXR97894

34. Enoyl-CoA-hydratase-1 (rxn13450_c0), EC 4.2.1.17
   H2O + H+ + Tiglyl-CoA ⇌ 3-Hydroxy-2-methyl-butyryl-CoA  (cytosol)
   Genes: gnl_DSMZ_unitig_0_quiver_consensus_41105_43258

35. (S)-3-Hydroxyisobutyryl-CoA hydro-lyase (rxn02949_c0), EC 4.2.1.17
   H2O + Methacrylyl-CoA ⇌ (S)-3-Hydroxyisobutyryl-CoA  (cytosol)
   Genes: gnl_DSMZ_unitig_0_quiver_consensus_41105_43258
   MetaNetX MNXR97885

36. (S)-3-Hydroxyhexadecanoyl-CoA hydro-lyase (rxn03240_c0), EC 4.2.1.17
   (S)-3-Hydroxyhexadecanoyl-CoA ⇌ H2O + (2E)-Hexadecenoyl-CoA  (cytosol)
   Genes: gnl_DSMZ_unitig_0_quiver_consensus_41105_43258
   KEGG R04738; MetaNetX MNXR97892

37. (S)-Hydroxydecanoyl-CoA hydro-lyase (rxn03245_c0), EC 4.2.1.17
   (S)-Hydroxydecanoyl-CoA ⇌ H2O + (2E)-Decenoyl-CoA  (cytosol)
   Genes: gnl_DSMZ_unitig_0_quiver_consensus_41105_43258
   KEGG R04744; MetaNetX MNXR97889

38. (S)-Hydroxyoctanoyl-CoA hydro-lyase (rxn03247_c0), EC 4.2.1.17
   (S)-Hydroxyoctanoyl-CoA ⇌ H2O + (2E)-Octenoyl-CoA  (cytosol)
   Genes: gnl_DSMZ_unitig_0_quiver_consensus_41105_43258
   KEGG R04746; MetaNetX MNXR97888

39. (S)-Hydroxyhexanoyl-CoA hydro-lyase (rxn03250_c0), EC 4.2.1.17
   (S)-Hydroxyhexanoyl-CoA ⇌ H2O + (2E)-Hexenoyl-CoA  (cytosol)
   Genes: gnl_DSMZ_unitig_0_quiver_consensus_41105_43258
   KEGG R04749; MetaNetX MNXR97886

40. 3alpha,7alpha,24-trihydroxy-5beta-cholestanoyl-CoA:NAD+ oxidoreductase (rxn03287_c0), EC 1.1.1.35
   NAD + 3alpha,7alpha,24-Trihydroxy-5beta-cholestanoyl-CoA ⇌ H+ + NADH + 3alpha,7alpha-Dihydroxy-5beta-24-oxocholestanoyl-CoA  (cytosol)
   Genes: gnl_DSMZ_unitig_0_quiver_consensus_41105_43258
   KEGG R04810; MetaNetX MNXR109134

41. acetyl-CoA C-acyltransferase, putative / 3-ketoacyl-CoA thiolase, putative (rxn03288_c0), EC 2.3.1.9, 2.3.1.16
   CoA + 3alpha,7alpha-Dihydroxy-5beta-24-oxocholestanoyl-CoA → Propionyl-CoA + Chenodeoxyglycocholoyl-CoA  (cytosol)
   Genes: gnl_DSMZ_unitig_0_quiver_consensus_1456255_1457514 or gnl_DSMZ_unitig_0_quiver_consensus_2229361_2230407

42. 3alpha,7alpha,12alpha,24-tetrahydroxy-5beta-cholestanoyl-CoA:NAD+ oxidoreductase (rxn03289_c0), EC 1.1.1.35
   NAD + 3alpha,7alpha,12alpha,24-Tetrahydroxy-5beta-cholestanoyl-CoA ⇌ H+ + NADH + 3alpha,7alpha,12alpha-Trihydroxy-5beta-24-oxocholestanoyl-CoA  (cytosol)
   Genes: gnl_DSMZ_unitig_0_quiver_consensus_41105_43258
   KEGG R04812; MetaNetX MNXR109136

43. 3alpha,7alpha,12alpha,24-tetrahydroxy-5beta-cholestanoyl-CoA:NAD+ oxidoreductase (rxn15495_c0), EC 1.1.1.35
   NAD + (24R,25R)-3alpha,7alpha,12alpha,24-Tetrahydroxy-5beta-cholestan-26- oyl-CoA ⇌ H+ + NADH + 3alpha,7alpha,12alpha-Trihydroxy-5beta-24-oxocholestanoyl-CoA  (cytosol)
   Genes: gnl_DSMZ_unitig_0_quiver_consensus_41105_43258

44. (3S)-3-Hydroxyacyl-CoA:NAD+ oxidoreductase (rxn03860_c0), EC 1.1.1.35
   NAD + (Hydroxymethylphenyl)succinyl-CoA ⇌ H+ + NADH + Benzoylsuccinyl-CoA  (cytosol)
   Genes: gnl_DSMZ_unitig_0_quiver_consensus_41105_43258
   KEGG R05575; MetaNetX MNXR109693

45. cis-2-Methyl-5-isopropylhexa-2,5-dienoyl-CoA hydro-lyase (rxn04274_c0), EC 4.2.1.17
   H2O + cis-2-Methyl-5-isopropylhexa-2,5-dienoyl-CoA ⇌ 3-Hydroxy-2,6-dimethyl-5-methylene-heptanoyl-CoA  (cytosol)
   Genes: gnl_DSMZ_unitig_0_quiver_consensus_41105_43258
   KEGG R06411; MetaNetX MNXR110228

46. trans-2-Methyl-5-isopropylhexa-2,5-dienoyl-CoA hydro-lyase (rxn04275_c0), EC 4.2.1.17
   H2O + trans-2-Methyl-5-isopropylhexa-2,5-dienoyl-CoA ⇌ 3-Hydroxy-2,6-dimethyl-5-methylene-heptanoyl-CoA  (cytosol)
   Genes: gnl_DSMZ_unitig_0_quiver_consensus_41105_43258
   KEGG R06412; MetaNetX MNXR110229

47. (S)-3-hydroxyacyl-CoA:NAD+ oxidoreductase (rxn04750_c0), EC 1.1.1.35
   H+ + NADH + 3-Oxoadipyl-CoA → NAD + (3S)-3-Hydroxyadipyl-CoA  (cytosol)
   Genes: gnl_DSMZ_unitig_0_quiver_consensus_41105_43258
   KEGG R06941; MetaNetX MNXR100555

48. (3S)-3-hydroxyacyl-CoA hydro-lyase (rxn04751_c0), EC 4.2.1.17
   H2O + 5-Carboxy-2-pentenoyl-CoA ⇌ H+ + (3S)-3-Hydroxyadipyl-CoA  (cytosol)
   Genes: gnl_DSMZ_unitig_0_quiver_consensus_41105_43258
   MetaNetX MNXR110666

49. (3S)-3-Hydroxyacyl-CoA hydro-lyase (rxn06216_c0), EC 4.2.1.17
   (S)-3-Hydroxyacyl-CoA ⇌ H2O + trans-2-Enoyl-CoA  (cytosol)
   Genes: gnl_DSMZ_unitig_0_quiver_consensus_41105_43258
   KEGG R02685; MetaNetX MNXR107667

50. (3R)-3-Hydroxyacyl-CoA hydro-lyase (rxn06347_c0), EC 4.2.1.17
   (R)-3-Hydroxyacyl-CoA ⇌ H2O + cis-2,3-Dehydroacyl-CoA  (cytosol)
   Genes: gnl_DSMZ_unitig_0_quiver_consensus_41105_43258
   KEGG R03224; MetaNetX MNXR108030

51. rxn07679 (rxn07679_c0), EC 4.2.1.17
   3-Hydroxy-OPC8-CoA ⇌ H2O + trans-2-Enoyl-OPC8-CoA  (cytosol)
   Genes: gnl_DSMZ_unitig_0_quiver_consensus_41105_43258
   KEGG R07889; MetaNetX MNXR111472

52. rxn07683 (rxn07683_c0), EC 4.2.1.17
   3-Hydroxy-OPC6-CoA ⇌ H2O + trans-2-Enoyl-OPC6-CoA  (cytosol)
   Genes: gnl_DSMZ_unitig_0_quiver_consensus_41105_43258
   KEGG R07893; MetaNetX MNXR111476

53. rxn07687 (rxn07687_c0), EC 4.2.1.17
   3-Hydroxy-OPC4-CoA ⇌ H2O + trans-2-Enoyl-OPC4-CoA  (cytosol)
   Genes: gnl_DSMZ_unitig_0_quiver_consensus_41105_43258
   KEGG R07897; MetaNetX MNXR111480

54. 3-hydroxy-5-methylhex-4-enoyl-CoA hydro-lyase (rxn07882_c0), EC 4.2.1.17
   H2O + (2E)-5-Methylhexa-2,4-dienoyl-CoA ⇌ 3-Hydroxy-5-methylhex-4-enoyl-CoA  (cytosol)
   Genes: gnl_DSMZ_unitig_0_quiver_consensus_41105_43258
   KEGG R08093; MetaNetX MNXR111672

55. 3-hydroxy-5-methylhex-4-enoyl-CoA:NAD+ oxidoreductase (rxn07883_c0), EC 1.1.1.35
   NAD + 3-Hydroxy-5-methylhex-4-enoyl-CoA ⇌ H+ + NADH + 5-Methyl-3-oxo-4-hexenoyl-CoA  (cytosol)
   Genes: gnl_DSMZ_unitig_0_quiver_consensus_41105_43258
   KEGG R08094; MetaNetX MNXR111673

56. 3-hydroxyacyl-CoA dehydratase (3-hydroxyoctadecanoyl-CoA) (rxn08413_c0), EC 4.2.1.17
   (S)-3-Hydroxyoctadecanoyl-CoA ⇌ H2O + (2E)-Octadecenoyl-CoA  (cytosol)
   Genes: gnl_DSMZ_unitig_0_quiver_consensus_41105_43258

57. 3-hydroxyacyl-CoA dehydrogenase (3-oxooctadecanoyl-CoA) (rxn08700_c0), EC 1.1.1.35
   NAD + (S)-3-Hydroxyoctadecanoyl-CoA → H+ + NADH + 3-Oxostearoyl-CoA  (cytosol)
   Genes: gnl_DSMZ_unitig_0_quiver_consensus_41105_43258

58. 3-ketoacyl-CoA thiolase (rxn08767_c0), EC 2.3.1.9, 2.3.1.16
   CoA + 3-Oxostearoyl-CoA → H+ + Acetyl-CoA + Palmitoyl-CoA  (cytosol)
   Genes: gnl_DSMZ_unitig_0_quiver_consensus_1456255_1457514 or gnl_DSMZ_unitig_0_quiver_consensus_2229361_2230407

59. Enoyl-CoA hydratase (rxn11152_c0), EC 4.2.1.17
   H2O + H+ + Methacrylyl-CoA ⇌ 3-Hydroxyisobutyryl-CoA  (cytosol)
   Genes: gnl_DSMZ_unitig_0_quiver_consensus_41105_43258

60. 3-Hydroxy-2-methylpropanoate:NAD+ oxidoreductase (rxn15510_c0), EC 1.1.1.35
   NAD + (2R)-3-hydroxy-2-methylpropanoate ⇌ H+ + NADH + (2S)-2-methyl-3-oxopropanoate  (cytosol)
   Genes: gnl_DSMZ_unitig_0_quiver_consensus_41105_43258

Genes: gnl_DSMZ_unitig_0_quiver_consensus_1456255_1457514, gnl_DSMZ_unitig_0_quiver_consensus_2229361_2230407, gnl_DSMZ_unitig_0_quiver_consensus_41105_43258, gnl_DSMZ_unitig_0_quiver_consensus_695741_694884